A KEGG organism pathway
Organism: Actinomyces oris (Prokaryotes > Bacteria > Actinomycetota > Actinomyces) (part 5 of 5)
The steps and any description are KEGG's general ones. This genome's genes are matched to them by orthology.

Further reactions:
* Undecaprenyl-diphospho-N-acetylmuramoyl-L-alanyl-D-glutamyl-meso-2,6-diaminopimeloyl-D-alanyl-D-alanine <=> Undecaprenyl-diphospho-N-acetylmuramoyl-(N-acetylglucosamine)-L-alanyl-D-glutamyl-meso-2,6-diaminopimeloyl-D-alanyl-D-alanine. Undecaprenyl-diphospho-N-acetylmuramoyl-L-alanyl-D-glutamyl-meso-2,6-diaminopimeloyl-D-alanyl-D-alanine + UDP-N-acetyl-alpha-D-glucosamine <=> Undecaprenyl-diphospho-N-acetylmuramoyl-(N-acetylglucosamine)-L-alanyl-D-glutamyl-meso-2,6-diaminopimeloyl-D-alanyl-D-alanine + UDP (R05032, EC 2.4.1.227). Catalysed by UDP-N-acetylglucosamine--N-acetylmuramyl-(pentapeptide) pyrophosphoryl-undecaprenol N-acetylglucosamine transferase: AXE84_09615.
* Sucrose <=> D-Glucose + D-Fructose. Sucrose + H2O <=> D-Fructose + D-Glucose (R00801, EC 3.2.1.10, 3.2.1.20, 3.2.1.26). Catalysed by oligo-1,6-glucosidase: AXE84_08430; alpha-glucosidase: AXE84_08940, AXE84_10220; beta-fructofuranosidase: AXE84_10080, AXE84_11125.
* D-Glucose <=> Sucrose. D-Glucose + Levan <=> Sucrose + Levan (R05140, EC 2.4.1.10). Catalysed by levansucrase: AXE84_01300.
* Sucrose <=> D-Fructose. Sucrose + Amylose <=> D-Fructose + Amylose (R01823, EC 2.4.1.4). Catalysed by amylosucrase: AXE84_04820.
* D-Glucose + ADP-glucose <=> alpha,alpha-Trehalose. ADP-glucose + D-Glucose <=> alpha,alpha-Trehalose + ADP (R08946, EC 2.4.1.245). Catalysed by trehalose synthase: AXE84_03145.
* Cellobiose <=> D-Glucose. Cellobiose + H2O <=> 2 D-Glucose (R00306, EC 3.2.1.21). Catalysed by beta-glucosidase: AXE84_01570.
* Cellodextrin <=> Cellobiose. Cellodextrin + (n-2) H2O <=> (n-2) D-Glucose + Cellobiose (R02887, EC 3.2.1.21). Catalysed by beta-glucosidase: AXE84_01570.
* beta-D-Glucoside <=> D-Glucose. beta-D-Glucoside + H2O <=> D-Glucose + ROH (R03527, EC 3.2.1.21). Catalysed by beta-glucosidase: AXE84_01570.
* UDP-glucose <=> alpha,alpha-Trehalose. UDP-glucose + D-Glucose <=> alpha,alpha-Trehalose + UDP (R11306, EC 2.4.1.245). Catalysed by trehalose synthase: AXE84_03145.
* L-Xylulose <=> L-Xylulose 1-phosphate. ATP + L-Xylulose <=> ADP + L-Xylulose 1-phosphate (R01902, EC 2.7.1.5). Catalysed by rhamnulokinase: AXE84_00175.
* O-Succinyl-L-homoserine <=> 2-Oxobutanoate. O-Succinyl-L-homoserine + H2O <=> 2-Oxobutanoate + Succinate + Ammonia (R00999, EC 2.5.1.48). Catalysed by cystathionine gamma-synthase: AXE84_04560.
* O-Succinyl-L-homoserine <=> L-Homocysteine. O-Succinyl-L-homoserine + Hydrogen sulfide <=> L-Homocysteine + Succinate (R01288, EC 2.5.1.48). Catalysed by cystathionine gamma-synthase: AXE84_04560.
* 3-Hydroxyanthranilate <=> Cinnavalininate. 2 3-Hydroxyanthranilate + 4 Oxygen <=> Cinnavalininate + 2 Superoxide + 2 Hydrogen peroxide + 2 H+ (R02670, EC 1.11.1.6). Catalysed by catalase: AXE84_05590.
* Nicotinate D-ribonucleotide <=> Nicotinate. Nicotinate D-ribonucleotide + Diphosphate + ADP + Orthophosphate <=> Nicotinate + 5-Phospho-alpha-D-ribose 1-diphosphate + ATP + H2O + H+ (R01724, EC 6.3.4.21). Catalysed by nicotinate phosphoribosyltransferase: AXE84_00605.
* Nicotinate <=> Nicotinamide. Nicotinamide + H2O <=> Nicotinate + Ammonia (R01268, EC 3.5.1.19). Catalysed by nicotinamidase/pyrazinamidase: AXE84_06295.
* Nicotinate D-ribonucleotide <=> Deamino-NAD+. Deamino-NAD+ + H2O <=> AMP + Nicotinate D-ribonucleotide (R03004, EC 3.6.1.22). Catalysed by NAD+ diphosphatase: AXE84_08620.
* Nicotinate D-ribonucleotide <=> Nicotinate D-ribonucleoside. Nicotinate D-ribonucleotide + H2O <=> Nicotinate D-ribonucleoside + Orthophosphate (R03346, EC 3.1.3.5). Catalysed by 5'-nucleotidase: AXE84_03095.
* Nicotinate D-ribonucleoside <=> Nicotinate. Nicotinate D-ribonucleoside + Orthophosphate <=> Nicotinate + alpha-D-Ribose 1-phosphate + H+ (R02295, EC 2.4.2.1). Catalysed by purine-nucleoside phosphorylase: AXE84_01065, AXE84_04130.
* NAD+ <=> NADP+. ATP + NAD+ <=> ADP + NADP+ (R00104, EC 2.7.1.23). Catalysed by NAD+ kinase: AXE84_10015.
* NAD+ <=> Nicotinamide. NAD+ + Histone N6-acetyl-L-lysine + H2O <=> Nicotinamide + Histone-L-lysine + O-Acetyl-ADP-ribose + H+ (R10633, EC 2.3.1.286). Catalysed by NAD-dependent protein deacetylase/lipoamidase: AXE84_08675.
* NAD+ <=> Nicotinamide. NAD+ + Protein N6-acetyl-L-lysine + H2O <=> Nicotinamide + Protein lysine + O-Acetyl-ADP-ribose + H+ (R10634, EC 2.3.1.286). Catalysed by NAD-dependent protein deacetylase/lipoamidase: AXE84_08675.
* dGDP <=> dGTP. dGTP + Pyruvate <=> dGDP + Phosphoenolpyruvate (R01858, EC 2.7.1.40). Catalysed by pyruvate kinase: AXE84_11420.
* dGDP <=> dGMP. ATP + dGMP <=> ADP + dGDP (R02090, EC 2.7.4.8). Catalysed by guanylate kinase: AXE84_10875.
* L-Alanine <=> D-Alanine (R00401, EC 5.1.1.1). Catalysed by alanine racemase: AXE84_01920.
* L-Citrulline <=> L-Arginine. L-Arginine + H2O <=> L-Citrulline + Ammonia (R00552, EC 3.5.3.6). Catalysed by arginine deiminase: AXE84_07310, AXE84_10930.
* 4-Guanidinobutanoate <=> 4-Aminobutanoate. L-Arginine + 4-Aminobutanoate <=> L-Ornithine + 4-Guanidinobutanoate (R01989, EC 2.1.4.1). Catalysed by glycine amidinotransferase: AXE84_10915.
* Indole <=> L-Tryptophan. L-Serine + Indole <=> L-Tryptophan + H2O (R00674, EC 4.2.1.20). Catalysed by tryptophan synthase alpha chain: AXE84_12140; tryptophan synthase beta chain: AXE84_12135.
* Pyridoxamine phosphate <=> Pyridoxamine. ATP + Pyridoxamine <=> ADP + Pyridoxamine phosphate (R02493, EC 2.7.1.35). Catalysed by pyridoxine kinase: AXE84_04840.
* O-Phospho-L-serine <=> L-Cysteine. O-Phospho-L-serine + Hydrogen sulfide <=> L-Cysteine + Orthophosphate (R07274, EC 2.5.1.47). Catalysed by cysteine synthase: AXE84_08855.
* Thymine <=> Thymidine. Thymidine + Orthophosphate <=> Thymine + 2-Deoxy-D-ribose 1-phosphate (R01570, EC 2.4.2.4). Catalysed by thymidine phosphorylase: AXE84_01210.
* Thymidine <=> dTMP. ATP + Thymidine <=> ADP + dTMP (R01567, EC 2.7.1.21). Catalysed by thymidine kinase: AXE84_11620.
* dTTP <=> dTMP. dTTP + H2O <=> dTMP + Diphosphate (R11323, EC 3.6.1.-). Catalysed by nucleoside triphosphate pyrophosphatase: AXE84_07580.
* Thymidine <=> dTMP. dTMP + H2O <=> Thymidine + Orthophosphate (R01569, EC 3.1.3.5). Catalysed by 5'-nucleotidase: AXE84_03095.
* Biotin <=> Biotinyl-5'-AMP. ATP + Biotin <=> Diphosphate + Biotinyl-5'-AMP (R01074, EC 6.3.4.15). Catalysed by BirA family transcriptional regulator, biotin operon repressor / biotin---[acetyl-CoA-carboxylase] ligase: AXE84_07585.
* Biotinyl-5'-AMP <=> Holo-[carboxylase]. Biotinyl-5'-AMP + Apo-[carboxylase] <=> AMP + Holo-[carboxylase] (R05145, EC 6.3.4.15). Catalysed by BirA family transcriptional regulator, biotin operon repressor / biotin---[acetyl-CoA-carboxylase] ligase: AXE84_07585.
* Urea <=> HCO3-. Urea + 2 H2O <=> HCO3- + 2 Ammonia (R13420, EC 3.5.1.5). Catalysed by urease subunit alpha: ureC (AXE84_01385); urease subunit beta: AXE84_01380; urease subunit gamma: AXE84_01375.
* HCO3- <=> CO2. HCO3- + H+ <=> CO2 + H2O (R10092, EC 4.2.1.1). Catalysed by carbonic anhydrase: AXE84_04050.
* ADP-glucose <=> alpha-Maltose 1-phosphate. ADP-glucose + D-Glucose 1-phosphate <=> ADP + alpha-Maltose 1-phosphate (R11530, EC 2.4.1.342). Catalysed by alpha-maltose-1-phosphate synthase: AXE84_11895.
* alpha-Maltose 1-phosphate <=> Amylose. alpha-Maltose 1-phosphate + Amylose(n) <=> Orthophosphate + Amylose(n+2) (R09994, EC 2.4.99.16). Catalysed by starch synthase (maltosyl-transferring): AXE84_08575.
* Starch <=> Dextrin. Starch <=> Dextrin + Maltose (R02112, EC 3.2.1.1, 3.2.1.133). Catalysed by alpha-amylase: AXE84_01530; cyclomaltodextrinase / maltogenic alpha-amylase / neopullulanase: AXE84_03910; maltose alpha-D-glucosyltransferase / alpha-amylase: AXE84_08570.
* Cyclomaltodextrin <=> Maltodextrin. Cyclomaltodextrin + H2O <=> Maltodextrin (R03122, EC 3.2.1.54). Catalysed by cyclomaltodextrinase / maltogenic alpha-amylase / neopullulanase: AXE84_03910.
* Maltodextrin <=> Maltose. Maltodextrin + H2O <=> Maltose (R11262, EC 3.2.1.1, 3.2.1.133). Catalysed by alpha-amylase: AXE84_01530; cyclomaltodextrinase / maltogenic alpha-amylase / neopullulanase: AXE84_03910; maltose alpha-D-glucosyltransferase / alpha-amylase: AXE84_08570.
* Maltose <=> D-Glucose. Maltose + H2O <=> 2 D-Glucose (R00028, EC 3.2.1.20). Catalysed by alpha-glucosidase: AXE84_08940, AXE84_10220.
* Maltose <=> alpha,alpha-Trehalose (R01557, EC 5.4.99.16). Catalysed by maltose alpha-D-glucosyltransferase / alpha-amylase: AXE84_08570.
* Maltose <=> alpha-Maltose 1-phosphate. ATP + Maltose <=> ADP + alpha-Maltose 1-phosphate (R09945, EC 2.7.1.175). Catalysed by maltokinase: AXE84_08565.
* Tetrahydrobiopterin <=> 7,8-Dihydrobiopterin. Tetrahydrobiopterin + NADP+ <=> 7,8-Dihydrobiopterin + NADPH + H+ (R11765, EC 1.5.1.3). Catalysed by dihydrofolate reductase: AXE84_01000.
* Naringenin <=> Naringenin 7-O-beta-D-glucoside. Naringenin 7-O-beta-D-glucoside + H2O <=> Naringenin + beta-D-Glucose (R13081, EC 3.2.1.21). Catalysed by beta-glucosidase: AXE84_01570.
* (S)-4-Hydroxymandelonitrile <=> Dhurrin. Dhurrin + H2O <=> (S)-4-Hydroxymandelonitrile + beta-D-Glucose (R10035, EC 3.2.1.21). Catalysed by beta-glucosidase: AXE84_01570.
* Galactosylceramide <=> GM4. Galactosylceramide + N-Acetylneuraminate <=> GM4 + H2O (R04018, EC 3.2.1.18). Catalysed by sialidase-1: AXE84_02820, AXE84_08015.
* Reduced FMN <=> FMN. Reduced FMN + NADP+ <=> FMN + NADPH + H+ (R05706, EC 1.5.1.38). Catalysed by FMN reductase: AXE84_08365.
* Propanoate <=> Propanoyl phosphate. ATP + Propanoate <=> ADP + Propanoyl phosphate (R01353, EC 2.7.2.1). Catalysed by acetate kinase: AXE84_01730.
* D-Tagatose 6-phosphate <=> D-Tagatose 1,6-bisphosphate. D-Tagatose 6-phosphate + ATP <=> D-Tagatose 1,6-bisphosphate + ADP (R03236, EC 2.7.1.11). Catalysed by 6-phosphofructokinase 1: AXE84_08455; ATP-dependent phosphofructokinase / diphosphate-dependent phosphofructokinase: AXE84_11085.
* D-Tagatose 6-phosphate <=> D-Tagatose 1,6-bisphosphate. CTP + D-Tagatose 6-phosphate <=> CDP + D-Tagatose 1,6-bisphosphate (R03237, EC 2.7.1.11). Catalysed by 6-phosphofructokinase 1: AXE84_08455.
* D-Tagatose 6-phosphate <=> D-Tagatose 1,6-bisphosphate. UTP + D-Tagatose 6-phosphate <=> UDP + D-Tagatose 1,6-bisphosphate (R03238, EC 2.7.1.11). Catalysed by 6-phosphofructokinase 1: AXE84_08455.
* D-Tagatose 6-phosphate <=> D-Tagatose 1,6-bisphosphate. ITP + D-Tagatose 6-phosphate <=> IDP + D-Tagatose 1,6-bisphosphate (R03239, EC 2.7.1.11). Catalysed by 6-phosphofructokinase 1: AXE84_08455.
* myo-Inositol 4-phosphate <=> myo-Inositol. myo-Inositol 4-phosphate + H2O <=> myo-Inositol + Orthophosphate (R01186, EC 3.1.3.25). Catalysed by myo-inositol-1(or 4)-monophosphatase: AXE84_05290, AXE84_10310.
* Glycerone <=> Glycerone phosphate. Phosphoenolpyruvate + Glycerone <=> Pyruvate + Glycerone phosphate (R01012, EC 2.7.1.121). Catalysed by phosphoenolpyruvate---glycerone phosphotransferase subunit DhaK: AXE84_02370; phosphoenolpyruvate---glycerone phosphotransferase subunit DhaL: AXE84_02365, AXE84_09140; phosphoenolpyruvate---glycerone phosphotransferase subunit DhaM: AXE84_02360.
* L-Glutamate 5-semialdehyde <=> L-Glutamate. L-Glutamate 5-semialdehyde + NAD+ + H2O <=> L-Glutamate + NADH + H+ (R00245, EC 1.2.1.88). Catalysed by RHH-type transcriptional regulator, proline utilization regulon repressor / proline dehydrogenase / delta 1-pyrroline-5-carboxylate dehydrogenase: AXE84_11995.
* Raffinose <=> Sucrose. Raffinose + H2O <=> D-Galactose + Sucrose (R01103, EC 3.2.1.22). Catalysed by alpha-galactosidase: AXE84_05110.
* Raffinose <=> Melibiose. Raffinose + H2O <=> Melibiose + D-Fructose (R02410, EC 3.2.1.26). Catalysed by beta-fructofuranosidase: AXE84_10080, AXE84_11125.
* Melibiose <=> D-Glucose. Melibiose + H2O <=> D-Galactose + D-Glucose (R01101, EC 3.2.1.22). Catalysed by alpha-galactosidase: AXE84_05110.
* Stachyose <=> D-Gal alpha 1->6D-Gal alpha 1->6D-Glucose. Stachyose + H2O <=> D-Gal alpha 1->6D-Gal alpha 1->6D-Glucose + D-Fructose (R03635, EC 3.2.1.26). Catalysed by beta-fructofuranosidase: AXE84_10080, AXE84_11125.
* D-Gal alpha 1->6D-Gal alpha 1->6D-Glucose <=> D-Galactose. D-Gal alpha 1->6D-Gal alpha 1->6D-Glucose + H2O <=> D-Galactose + Melibiose (R05549, EC 3.2.1.22). Catalysed by alpha-galactosidase: AXE84_05110.
* Raffinose <=> Stachyose. Stachyose + H2O <=> Raffinose + D-Galactose (R03634, EC 3.2.1.22). Catalysed by alpha-galactosidase: AXE84_05110.
* sn-Glycerol 3-phosphate <=> Glycerol. sn-Glycerol 3-phosphate + H2O <=> Glycerol + Orthophosphate (R00841, EC 3.1.3.21). Catalysed by glycerol-1-phosphatase: AXE84_10000.
* sn-Glycerol 3-phosphate <=> Glycerone phosphate. sn-Glycerol 3-phosphate + NAD+ <=> Glycerone phosphate + NADH + H+ (R00842, EC 1.1.1.94). Catalysed by glycerol-3-phosphate dehydrogenase (NAD(P)+): AXE84_00220.
* sn-Glycerol 3-phosphate <=> Glycerone phosphate. sn-Glycerol 3-phosphate + NADP+ <=> Glycerone phosphate + NADPH + H+ (R00844, EC 1.1.1.94). Catalysed by glycerol-3-phosphate dehydrogenase (NAD(P)+): AXE84_00220.
* sn-Glycerol 3-phosphate <=> Glycerol. ATP + Glycerol <=> ADP + sn-Glycerol 3-phosphate (R00847, EC 2.7.1.30). Catalysed by glycerol kinase: glpK (AXE84_02460).
* sn-Glycerol 3-phosphate <=> Glycerone phosphate. sn-Glycerol 3-phosphate + FAD <=> Glycerone phosphate + FADH2 (R00848, EC 1.1.5.3). Catalysed by glycerol-3-phosphate dehydrogenase: AXE84_02450.
* 1,2-Diacyl-sn-glycerol <=> Phosphatidate. ATP + 1,2-Diacyl-sn-glycerol <=> ADP + Phosphatidate (R02240, EC 2.7.1.107). Catalysed by diacylglycerol kinase (ATP): AXE84_03835, AXE84_04645, AXE84_11055.
* 1,2-Diacyl-sn-glycerol <=> 3-D-Glucosyl-1,2-diacylglycerol. UDP-glucose + 1,2-Diacyl-sn-glycerol <=> UDP + 3-D-Glucosyl-1,2-diacylglycerol (R02689, EC 2.4.1.336). Catalysed by 1,2-diacylglycerol 3-beta-glucosyltransferase: AXE84_09720.
* 1,2-Diacyl-sn-glycerol <=> 1,2-Diacyl-3-alpha-D-glucosyl-sn-glycerol. UDP-glucose + 1,2-Diacyl-sn-glycerol <=> UDP + 1,2-Diacyl-3-alpha-D-glucosyl-sn-glycerol (R10850, EC 2.4.1.337). Catalysed by 1,2-diacylglycerol 3-alpha-glucosyltransferase: AXE84_12210.
* N-Acetyl-D-glucosamine 6-phosphate <=> N-Acetyl-D-mannosamine 6-phosphate (R02087, EC 5.1.3.9). Catalysed by N-acylglucosamine-6-phosphate 2-epimerase: AXE84_00640.
* Lactosylceramide <=> Globotriaosylceramide. H2O + Globotriaosylceramide <=> D-Galactose + Lactosylceramide (R05961, EC 3.2.1.22). Catalysed by alpha-galactosidase: AXE84_05110.
* CDP-diacylglycerol <=> Phosphatidylglycerophosphate. CDP-diacylglycerol + sn-Glycerol 3-phosphate <=> CMP + Phosphatidylglycerophosphate (R01801, EC 2.7.8.5). Catalysed by CDP-diacylglycerol---glycerol-3-phosphate 3-phosphatidyltransferase: AXE84_00390.
* Cardiolipin <=> Phosphatidylglycerol. 2 Phosphatidylglycerol <=> Cardiolipin + Glycerol (R07390, EC 2.7.8.-). Catalysed by cardiolipin synthase A/B: AXE84_03480.
* D-Glucose 6-phosphate <=> D-Glucose. ATP + D-Glucose <=> ADP + D-Glucose 6-phosphate (R00299, EC 2.7.1.2). Catalysed by glucokinase: AXE84_00015, AXE84_00645, AXE84_05260.
* D-Glucose 6-phosphate <=> D-Fructose 6-phosphate (R00771, EC 5.3.1.9). Catalysed by glucose-6-phosphate isomerase: AXE84_11225.
* Cys-Gly <=> Glycine + L-Cysteine. Cys-Gly + H2O <=> L-Cysteine + Glycine (R00899, EC 3.4.11.1, 3.4.11.2). Catalysed by leucyl aminopeptidase: AXE84_10460; aminopeptidase N: AXE84_08810, AXE84_11170.
* R-S-Cysteinylglycine <=> S-Substituted L-cysteine. R-S-Cysteinylglycine + H2O <=> S-Substituted L-cysteine + Glycine (R04951, EC 3.4.11.1, 3.4.11.2). Catalysed by leucyl aminopeptidase: AXE84_10460; aminopeptidase N: AXE84_08810, AXE84_11170.
* L-Fucose <=> L-Fuculose (R03163, EC 5.3.1.25, 5.3.1.3). Catalysed by L-fucose/D-arabinose isomerase: fucI (AXE84_00180).
* L-Fuculose 1-phosphate <=> Glycerone phosphate. L-Fuculose 1-phosphate <=> Glycerone phosphate + (S)-Lactaldehyde (R02262, EC 4.1.2.17). Catalysed by L-fuculose-phosphate aldolase: AXE84_00185.
* L-Asparagine <=> L-Aspartate. L-Asparagine + H2O <=> L-Aspartate + Ammonia (R00485, EC 3.5.1.1). Catalysed by L-asparaginase: AXE84_03555.
* L-Asparagine <=> L-Aspartate. ATP + L-Aspartate + L-Glutamine + H2O <=> AMP + Diphosphate + L-Asparagine + L-Glutamate (R00578, EC 6.3.5.4). Catalysed by asparagine synthase (glutamine-hydrolysing): AXE84_05330, AXE84_07700.
* ITP <=> IMP. ITP + H2O <=> IMP + Diphosphate (R00720, EC 3.6.1.66). Catalysed by XTP/dITP diphosphohydrolase: AXE84_00570.
* ITP <=> IDP. ATP + IDP <=> ADP + ITP (R00722, EC 2.7.4.6). Catalysed by nucleoside-diphosphate kinase: AXE84_09145.
* Mannitol <=> D-Fructose. Mannitol + NAD+ <=> D-Fructose + NADH + H+ (R00868, EC 1.1.1.67). Catalysed by mannitol 2-dehydrogenase: AXE84_02495.
* D-Ribose <=> D-Ribose 5-phosphate. ATP + D-Ribose <=> ADP + D-Ribose 5-phosphate (R01051, EC 2.7.1.15). Catalysed by ribokinase: AXE84_06795.
* O-Acetyl-L-homoserine <=> L-Homocysteine. O-Acetyl-L-homoserine + Hydrogen sulfide <=> L-Homocysteine + Acetate (R01287, EC 2.5.1.49). Catalysed by O-acetylhomoserine (thiol)-lyase: AXE84_02810.
* Deoxycytidine <=> dCMP. dCMP + H2O <=> Deoxycytidine + Orthophosphate (R01664, EC 3.1.3.5). Catalysed by 5'-nucleotidase: AXE84_03095.
* (R)-S-Lactoylglutathione <=> (R)-Lactate. (R)-S-Lactoylglutathione + H2O <=> Glutathione + (R)-Lactate (R01736, EC 3.1.2.6). Catalysed by hydroxyacylglutathione hydrolase: AXE84_10665.
* O-Acetyl-L-homoserine <=> L-Homoserine. Acetyl-CoA + L-Homoserine <=> CoA + O-Acetyl-L-homoserine (R01776, EC 2.3.1.31). Catalysed by homoserine O-acetyltransferase/O-succinyltransferase: AXE84_02815.
* O-Acetyl-L-homoserine <=> L-Homocysteine. O-Acetyl-L-homoserine + Thiosulfate + Thioredoxin + H+ <=> L-Homocysteine + Sulfite + Thioredoxin disulfide + Acetate (R02026). Catalysed by cystathionine gamma-synthase: AXE84_04560; O-acetylhomoserine (thiol)-lyase: AXE84_02810.
* Nicotinamide-beta-riboside <=> Nicotinamide. Nicotinamide-beta-riboside + Orthophosphate <=> Nicotinamide + alpha-D-Ribose 1-phosphate (R02294, EC 2.4.2.1). Catalysed by purine-nucleoside phosphorylase: AXE84_01065, AXE84_04130.
* Nicotinamide-beta-riboside <=> Nicotinamide D-ribonucleotide. Nicotinamide D-ribonucleotide + H2O <=> Nicotinamide-beta-riboside + Orthophosphate (R02323, EC 3.1.3.5). Catalysed by 5'-nucleotidase: AXE84_03095.
* Nicotinamide D-ribonucleotide <=> NAD+. NAD+ + H2O <=> AMP + Nicotinamide D-ribonucleotide (R00103, EC 3.6.1.22). Catalysed by NAD+ diphosphatase: AXE84_08620.
* Nicotinamide D-ribonucleotide <=> NAD+. ATP + Nicotinamide D-ribonucleotide <=> Diphosphate + NAD+ (R00137, EC 2.7.7.18). Catalysed by nicotinate-nucleotide adenylyltransferase: AXE84_00010.
* Nicotinamide D-ribonucleotide <=> Nicotinate D-ribonucleotide. Nicotinamide D-ribonucleotide + H2O <=> Nicotinate D-ribonucleotide + Ammonia (R02322, EC 3.5.1.42). Catalysed by nicotinamide-nucleotide amidase: AXE84_00385.
* L-Rhamnulose <=> L-Rhamnulose 1-phosphate. ATP + L-Rhamnulose <=> ADP + L-Rhamnulose 1-phosphate (R03014, EC 2.7.1.5). Catalysed by rhamnulokinase: AXE84_00175.
* Deoxycytidine <=> Deoxyuridine. Deoxycytidine + H2O <=> Deoxyuridine + Ammonia (R02485, EC 3.5.4.5). Catalysed by cytidine deaminase: AXE84_01215, AXE84_11415.
* Deoxyuridine <=> dUMP. ATP + Deoxyuridine <=> ADP + dUMP (R02099, EC 2.7.1.21). Catalysed by thymidine kinase: AXE84_11620.
* Deoxyuridine <=> dUMP. dUMP + H2O <=> Deoxyuridine + Orthophosphate (R02102, EC 3.1.3.5). Catalysed by 5'-nucleotidase: AXE84_03095.
* Deoxyuridine <=> Uracil. Deoxyuridine + Orthophosphate <=> Uracil + 2-Deoxy-D-ribose 1-phosphate (R02484, EC 2.4.2.4, 2.4.2.1). Catalysed by thymidine phosphorylase: AXE84_01210; purine-nucleoside phosphorylase: AXE84_01065, AXE84_04130.
* (R)-S-Lactoylglutathione <=> Methylglyoxal. (R)-S-Lactoylglutathione <=> Glutathione + Methylglyoxal (R02530, EC 4.4.1.5). Catalysed by lactoylglutathione lyase: AXE84_01035.
* beta-D-Fructose 6-phosphate <=> alpha-D-Glucose 6-phosphate. alpha-D-Glucose 6-phosphate <=> beta-D-Fructose 6-phosphate (R02740, EC 5.3.1.9). Catalysed by glucose-6-phosphate isomerase: AXE84_11225.
* 2-Deoxy-D-ribose 5-phosphate <=> D-Glyceraldehyde 3-phosphate. 2-Deoxy-D-ribose 5-phosphate <=> D-Glyceraldehyde 3-phosphate + Acetaldehyde (R01066, EC 4.1.2.4). Catalysed by deoxyribose-phosphate aldolase: AXE84_01195.
* 2-Deoxy-D-ribose 5-phosphate <=> Deoxyribose. 2-Deoxy-D-ribose 5-phosphate + ADP <=> Deoxyribose + ATP (R02750, EC 2.7.1.15). Catalysed by ribokinase: AXE84_06795.
* 3-Oxoacyl-[acyl-carrier protein] <=> (3R)-3-Hydroxyacyl-[acyl-carrier protein]. (3R)-3-Hydroxyacyl-[acyl-carrier protein] + NADP+ <=> 3-Oxoacyl-[acyl-carrier protein] + NADPH + H+ (R02767, EC 1.1.1.100). Catalysed by 3-oxoacyl-[acyl-carrier protein] reductase: AXE84_03815, AXE84_11915.
* UDP-N-acetylmuramoyl-L-alanine <=> UDP-N-acetylmuramoyl-L-alanyl-D-glutamate. ATP + UDP-N-acetylmuramoyl-L-alanine + D-Glutamate <=> ADP + Orthophosphate + UDP-N-acetylmuramoyl-L-alanyl-D-glutamate (R02783, EC 6.3.2.9). Catalysed by UDP-N-acetylmuramoylalanine--D-glutamate ligase: murD (AXE84_09605).
* UDP-N-acetylmuramoyl-L-alanyl-gamma-D-glutamyl-L-lysine <=> UDPMurNAc(oyl-L-Ala-D-gamma-Glu-L-Lys-D-Ala-D-Ala). ATP + UDP-N-acetylmuramoyl-L-alanyl-gamma-D-glutamyl-L-lysine + D-Alanyl-D-alanine <=> ADP + Orthophosphate + UDPMurNAc(oyl-L-Ala-D-gamma-Glu-L-Lys-D-Ala-D-Ala) (R04573, EC 6.3.2.10). Catalysed by UDP-N-acetylmuramoyl-tripeptide--D-alanyl-D-alanine ligase: AXE84_09595.
* UDPMurNAc(oyl-L-Ala-D-gamma-Glu-L-Lys-D-Ala-D-Ala) <=> MurAc(oyl-L-Ala-D-gamma-Glu-L-Lys-D-Ala-D-Ala)-diphospho-undecaprenol. UDPMurNAc(oyl-L-Ala-D-gamma-Glu-L-Lys-D-Ala-D-Ala) + di-trans,poly-cis-Undecaprenyl phosphate <=> UMP + MurAc(oyl-L-Ala-D-gamma-Glu-L-Lys-D-Ala-D-Ala)-diphospho-undecaprenol (R05629, EC 2.7.8.13). Catalysed by phospho-N-acetylmuramoyl-pentapeptide-transferase: AXE84_09600.
* MurAc(oyl-L-Ala-D-gamma-Glu-L-Lys-D-Ala-D-Ala)-diphospho-undecaprenol <=> Undecaprenyl-diphospho-N-acetylmuramoyl-(N-acetylglucosamine)-L-alanyl-gamma-D-glutamyl-L-lysyl-D-alanyl-D-alanine. MurAc(oyl-L-Ala-D-gamma-Glu-L-Lys-D-Ala-D-Ala)-diphospho-undecaprenol + UDP-N-acetyl-alpha-D-glucosamine <=> Undecaprenyl-diphospho-N-acetylmuramoyl-(N-acetylglucosamine)-L-alanyl-gamma-D-glutamyl-L-lysyl-D-alanyl-D-alanine + UDP (R05662, EC 2.4.1.227). Catalysed by UDP-N-acetylglucosamine--N-acetylmuramyl-(pentapeptide) pyrophosphoryl-undecaprenol N-acetylglucosamine transferase: AXE84_09615.
* Undecaprenyl-diphospho-N-acetylmuramoyl-(N-acetylglucosamine)-L-alanyl-gamma-D-glutamyl-L-lysyl-D-alanyl-D-alanine <=> Undecaprenyl-diphospho-N-acetylmuramoyl-(N-acetylglucosamine)-L-alanyl-D-isoglutaminyl-L-lysyl-D-alanyl-D-alanine. ATP + Undecaprenyl-diphospho-N-acetylmuramoyl-(N-acetylglucosamine)-L-alanyl-gamma-D-glutamyl-L-lysyl-D-alanyl-D-alanine + Ammonia <=> ADP + Orthophosphate + Undecaprenyl-diphospho-N-acetylmuramoyl-(N-acetylglucosamine)-L-alanyl-D-isoglutaminyl-L-lysyl-D-alanyl-D-alanine (R05030, EC 6.3.5.13). Catalysed by lipid II isoglutaminyl synthase (glutamine-hydrolysing): AXE84_03845; lipid II isoglutaminyl synthase (glutamine-hydrolysing): AXE84_03840.
* XTP <=> Xanthosine 5'-phosphate. XTP + H2O <=> Xanthosine 5'-phosphate + Diphosphate (R02720, EC 3.6.1.66). Catalysed by XTP/dITP diphosphohydrolase: AXE84_00570.
* Pantetheine <=> Pantetheine 4'-phosphate. ATP + Pantetheine <=> ADP + Pantetheine 4'-phosphate (R02971, EC 2.7.1.33). Catalysed by type I pantothenate kinase: AXE84_01940.
* 3-Mercaptolactate <=> Mercaptopyruvate. 3-Mercaptolactate + NAD+ <=> Mercaptopyruvate + NADH + H+ (R03104, EC 1.1.1.27). Catalysed by L-lactate dehydrogenase: AXE84_00270.
* UDP-N-acetylmuramoyl-L-alanine <=> UDP-N-acetylmuramate. ATP + UDP-N-acetylmuramate + L-Alanine <=> ADP + Orthophosphate + UDP-N-acetylmuramoyl-L-alanine (R03193, EC 6.3.2.8). Catalysed by UDP-N-acetylmuramate--alanine ligase: AXE84_09620.
* O-Acetyl-L-homoserine <=> L-Cystathionine. O-Acetyl-L-homoserine + L-Cysteine <=> L-Cystathionine + Acetate (R03217, EC 2.5.1.48). Catalysed by cystathionine gamma-synthase: AXE84_04560.
* Carbamate <=> Carbamoyl phosphate. ATP + Carbamate <=> ADP + Carbamoyl phosphate (R01395, EC 2.7.2.2, 6.3.5.5). Catalysed by carbamate kinase: AXE84_10920; carbamoyl-phosphate synthase large subunit: carB; carbamoyl-phosphate synthase small subunit: AXE84_10855.
* D-Allose 6-phosphate <=> D-Allulose 6-phosphate (R09030, EC 5.3.1.6). Catalysed by ribose 5-phosphate isomerase B: AXE84_06950, AXE84_06960, AXE84_08835.
* L-Selenocysteine <=> L-Alanine + Hydrogen selenide. L-Selenocysteine + Reduced acceptor <=> Hydrogen selenide + L-Alanine + Acceptor (R03599, EC 4.4.1.16). Catalysed by cysteine desulfurase / selenocysteine lyase: AXE84_10105.
* Phylloquinone <=> Phylloquinol. Phylloquinone + NADH + H+ <=> Phylloquinol + NAD+ (R03816, EC 1.6.5.2). Catalysed by NAD(P)H dehydrogenase (quinone): AXE84_04300.
* Glutaminyl-tRNA <=> L-Glutamyl-tRNA(Gln). Glutaminyl-tRNA + L-Glutamate + Orthophosphate + ADP <=> L-Glutamyl-tRNA(Gln) + L-Glutamine + ATP + H2O (R03905, EC 6.3.5.7). Catalysed by aspartyl-tRNA(Asn)/glutamyl-tRNA(Gln) amidotransferase subunit A: AXE84_00945; aspartyl-tRNA(Asn)/glutamyl-tRNA(Gln) amidotransferase subunit B: AXE84_00940; aspartyl-tRNA(Asn)/glutamyl-tRNA(Gln) amidotransferase subunit C: AXE84_00950.
* alpha-D-Galactosyl-(1->4)-beta-D-galactosyl-(1->4)-beta-D-glucosyl-(1<->1)-ceramide <=> Lactosylceramide. alpha-D-Galactosyl-(1->4)-beta-D-galactosyl-(1->4)-beta-D-glucosyl-(1<->1)-ceramide + H2O <=> D-Galactose + Lactosylceramide (R03618, EC 3.2.1.22). Catalysed by alpha-galactosidase: AXE84_05110.
* GM3 <=> Lactosylceramide. Lactosylceramide + N-Acetylneuraminate <=> GM3 + H2O (R03491, EC 3.2.1.18). Catalysed by sialidase-1: AXE84_02820, AXE84_08015.
* L-Selenocysteine <=> L-Selenocystathionine. O-Phosphorylhomoserine + L-Selenocysteine <=> L-Selenocystathionine + Orthophosphate (R04944, EC 2.5.1.48). Catalysed by cystathionine gamma-synthase: AXE84_04560.
* L-Selenocystathionine <=> Selenohomocysteine. L-Selenocystathionine + H2O <=> Selenohomocysteine + Ammonia + Pyruvate (R04941, EC 4.4.1.13). Catalysed by cysteine-S-conjugate beta-lyase: AXE84_04555.
* Selenohomocysteine <=> L-Selenomethionine. Selenohomocysteine + 5-Methyltetrahydropteroyltri-L-glutamate <=> L-Selenomethionine + Tetrahydropteroyltri-L-glutamate (R09365, EC 2.1.1.14). Catalysed by 5-methyltetrahydropteroyltriglutamate--homocysteine methyltransferase: AXE84_09705.
* L-Selenomethionine <=> Selenomethionyl-tRNA(Met). ATP + L-Selenomethionine + tRNA(Met) <=> AMP + Diphosphate + Selenomethionyl-tRNA(Met) (R04773, EC 6.1.1.10). Catalysed by methionyl-tRNA synthetase: AXE84_06305.
* L-Selenocysteine <=> L-Selenocystathionine. O-Succinyl-L-homoserine + L-Selenocysteine <=> L-Selenocystathionine + Succinate (R04946, EC 2.5.1.48). Catalysed by cystathionine gamma-synthase: AXE84_04560.
* Chloroacetic acid <=> Glycolate. Chloroacetic acid + H2O <=> Glycolate + Hydrochloric acid (R05287, EC 3.8.1.2). Catalysed by 2-haloacid dehalogenase: AXE84_10935.
* N-Acetyl-D-galactosamine <=> N-Acetyl-alpha-D-galactosamine 1-phosphate. N-Acetyl-D-galactosamine + ATP <=> N-Acetyl-alpha-D-galactosamine 1-phosphate + ADP (R08967, EC 2.7.1.157). Catalysed by N-acetylgalactosamine kinase: AXE84_07315.
* 1D-chiro-Inositol <=> 1-Keto-D-chiro-inositol. 1D-chiro-Inositol + NAD+ <=> 1-Keto-D-chiro-inositol + NADH + H+ (R09951, EC 1.1.1.369). Catalysed by myo-inositol 2-dehydrogenase / D-chiro-inositol 1-dehydrogenase: AXE84_01675.
* scyllo-Inositol <=> 2,4,6/3,5-Pentahydroxycyclohexanone. scyllo-Inositol + NADP+ <=> 2,4,6/3,5-Pentahydroxycyclohexanone + NADPH + H+ (R09954, EC 1.1.1.-). Catalysed by scyllo-inositol 2-dehydrogenase (NADP+): AXE84_01110.
* Linamarin <=> Acetone cyanohydrin. Linamarin + H2O <=> Acetone cyanohydrin + beta-D-Glucose (R10040, EC 3.2.1.21). Catalysed by beta-glucosidase: AXE84_01570.
* (S)-2-Aminobutanoate <=> 2-Oxobutanoate. (S)-2-Aminobutanoate + 2-Oxoglutarate <=> 2-Oxobutanoate + L-Glutamate (R10991, EC 2.6.1.42). Catalysed by branched-chain amino acid aminotransferase: AXE84_00860.
* Isomaltose <=> D-Glucose. Isomaltose + H2O <=> alpha-D-Glucose + D-Glucose (R01718, EC 3.2.1.10). Catalysed by oligo-1,6-glucosidase: AXE84_08430.
* Daidzin <=> Daidzein. Daidzin + H2O <=> Daidzein + beta-D-Glucose (R13051, EC 3.2.1.21). Catalysed by beta-glucosidase: AXE84_01570.
* Acyl-[acyl-carrier protein] + Malonyl-[acyl-carrier protein] <=> 3-Oxoacyl-[acyl-carrier protein] + CO2 + Acyl-carrier protein (R02768, EC 2.3.1.179). Catalysed by 3-oxoacyl-[acyl-carrier-protein] synthase II: AXE84_10265.

Other genes on the map:
* AXE84_01480: F0F1 ATP synthase subunit A [K02108]
* AXE84_01470: ATP synthase F0F1 subunit B [K02109]
* AXE84_01475: ATP synthase subunit C [K02110]
* AXE84_01460: ATP synthase subunit alpha [K02111; EC 7.1.2.2, 7.2.2.1]
* AXE84_01450: ATP synthase subunit beta [K02112; EC 7.1.2.2, 7.2.2.1]
* AXE84_01465: ATP synthase F0F1 subunit delta [K02113]
* AXE84_01445: ATP synthase subunit epsilon [K02114]
* AXE84_01455: F0F1 ATP synthase subunit gamma [K02115]
* AXE84_00170: fucose isomerase [K02431; EC 5.1.3.29]
* AXE84_00620: glucosamine-6-phosphate deaminase [K02564; EC 3.5.99.6]
* AXE84_09585: peptidoglycan glycosyltransferase [K03587; EC 3.4.16.4]
* AXE84_00355: NADH dehydrogenase [K03885; EC 1.6.5.9]
* AXE84_05180: peptidase [K05364]
* AXE84_02790: D-alanyl-D-alanine carboxypeptidase [K07259; EC 3.4.16.4, 3.4.21.-]
* AXE84_00930: DoxX family protein [K16937; EC 1.8.5.2]
* AXE84_04620: N-acylglucosamine 2-epimerase [K18479; EC 5.3.1.31]

This pathway is Metabolic pathways - Actinomyces oris.
KEGG pathway aos01100

Modules complete in this genome:
* Lysine biosynthesis, DAP dehydrogenase pathway, aspartate => lysine (M00526)
* Valine/isoleucine biosynthesis, pyruvate => valine / 2-oxobutanoate => isoleucine (M00019)
* Serine biosynthesis, glycerate-3P => serine (M00020)
* Cysteine biosynthesis, serine => cysteine (M00021)
* Tryptophan biosynthesis, chorismate => tryptophan (M00023)
* C10-C20 isoprenoid biosynthesis, bacteria (M00364)
* C10-C20 isoprenoid biosynthesis, archaea (M00365)
* Histidine biosynthesis, PRPP => histidine (M00026)
* Ornithine biosynthesis, glutamate => ornithine (M00028)
* De novo purine biosynthesis, PRPP + glutamine => IMP (M00048)
* Adenine ribonucleotide biosynthesis, IMP => ADP,ATP (M00049)
* Guanine ribonucleotide biosynthesis, IMP => GDP,GTP (M00050)
* Deoxyribonucleotide biosynthesis, ADP/GDP/CDP/UDP => dATP/dGTP/dCTP/dUTP (M00053)
* beta-Oxidation, acyl-CoA synthesis (M00086)
* C1-unit interconversion, prokaryotes (M00140)
* NADH:quinone oxidoreductase, prokaryotes (M00144)
* Citrate cycle, second carbon oxidation, 2-oxoglutarate => oxaloacetate (M00011)
* Glycolysis, core module involving three-carbon compounds (M00002)
* Pentose phosphate pathway (Pentose phosphate cycle) (M00004)
* PRPP biosynthesis, ribose-5P => PRPP (M00005)
* Pentose phosphate pathway, oxidative phase, glucose-6P => ribulose-5P (M00006)
* Glycolysis (Embden-Meyerhof pathway), glucose => pyruvate (M00001)
* Pantothenate biosynthesis, valine/L-aspartate => pantothenate (M00119)
* Pentose phosphate pathway, non-oxidative phase, fructose-6P => ribose-5P (M00007)
* Proline biosynthesis, glutamate => proline (M00015)
* Methionine biosynthesis, aspartate => homoserine => methionine (M00017)
* Threonine biosynthesis, aspartate => homoserine => threonine (M00018)
* Coenzyme A biosynthesis, pantothenate => CoA (M00120)
* C5 isoprenoid biosynthesis, non-mevalonate pathway (M00096)
* UDP-Glc biosynthesis, Glc => UDP-Glc (M00549)
* Isoleucine biosynthesis, threonine => 2-oxobutanoate => isoleucine (M00570)
* F-type ATPase, prokaryotes and chloroplasts (M00157)
* Phosphate acetyltransferase-acetate kinase pathway, acetyl-CoA => acetate (M00579)
* Leucine biosynthesis, 2-oxoisovalerate => 2-oxoisocaproate (M00432)
* Fatty acid biosynthesis, elongation (M00083)
* Pyruvate oxidation, pyruvate => acetyl-CoA (M00307)
* Arginine biosynthesis, ornithine => arginine (M00844)
* dTDP-L-Rha biosynthesis, Glc-1P => dTDP-L-Rha (M00793)
* Lipoic acid biosynthesis, plants and bacteria, octanoyl-ACP => dihydrolipoyl-E2/H (M00881)
* Proline degradation, proline => glutamate (M00970)
* UDP-GlcNAc biosynthesis, prokaryotes, Fru-6P => UDP-GlcNAc (M00909)
* Pyridoxal phosphate biosynthesis, R5P + glyceraldehyde-3P + glutamine => pyridoxal-P (M00916)
* UDP-MurNAc biosynthesis, Fru-6P => UDP-MurNAc (M00995)
* UDP-ManNAcA biosynthesis, UDP-GlcNAc => UDP-ManNAcA (M01014)
* GDP-Man biosynthesis, Fru-6P => GDP-Man (M01000)

Related pathways:
* Glycolysis / Gluconeogenesis; Citrate cycle (TCA cycle); Pentose phosphate pathway; Pentose and glucuronate interconversions; Fructose and mannose metabolism; Galactose metabolism; Fatty acid biosynthesis; Mycolic acid biosynthesis; Ubiquinone and other terpenoid-quinone biosynthesis; Oxidative phosphorylation; Arginine biosynthesis; Purine metabolism; Pyrimidine metabolism; Alanine, aspartate and glutamate metabolism; Glycine, serine and threonine metabolism; Monobactam biosynthesis; Cysteine and methionine metabolism; Valine, leucine and isoleucine degradation; Valine, leucine and isoleucine biosynthesis; Lysine biosynthesis; Lysine degradation; Arginine and proline metabolism; Carbapenem biosynthesis; Histidine metabolism; Tyrosine metabolism; Phenylalanine metabolism; Tryptophan metabolism; Phenylalanine, tyrosine and tryptophan biosynthesis; Novobiocin biosynthesis; beta-Alanine metabolism; Taurine and hypotaurine metabolism; Selenocompound metabolism; Cyanoamino acid metabolism; D-Amino acid metabolism; Glutathione metabolism; Starch and sucrose metabolism; Other glycan degradation; Other types of O-glycan biosynthesis; Mannose type O-glycan biosynthesis; Amino sugar and nucleotide sugar metabolism; Streptomycin biosynthesis; Polyketide sugar unit biosynthesis; Acarbose and validamycin biosynthesis; O-Antigen nucleotide sugar biosynthesis; O-Antigen repeat unit biosynthesis; Exopolysaccharide biosynthesis; Peptidoglycan biosynthesis; Teichoic acid biosynthesis; Glycerolipid metabolism; Inositol phosphate metabolism; Glycerophospholipid metabolism; Arabinogalactan biosynthesis - Mycobacterium; Sphingolipid metabolism; Pyruvate metabolism; Glyoxylate and dicarboxylate metabolism; Propanoate metabolism; Butanoate metabolism; C5-Branched dibasic acid metabolism; One carbon pool by folate; Methane metabolism; Carbon fixation by Calvin cycle; Other carbon fixation pathways; Thiamine metabolism; Riboflavin metabolism; Vitamin B6 metabolism; Nicotinate and nicotinamide metabolism; Pantothenate and CoA biosynthesis; Biotin metabolism; Lipoic acid metabolism; Folate biosynthesis; Porphyrin metabolism; Terpenoid backbone biosynthesis; Nitrogen metabolism; Sulfur metabolism; Degradation of flavonoids; Biosynthesis of various plant secondary metabolites; Biosynthesis of unsaturated fatty acids
